One subsystem of gapfilled_cpd00015_c0 (C-CoMP-STC/GEM-mit1002), a genome-scale metabolic model of an organism or community that the file does not name: 4 reactions and 2 genes.
The model file names no subsystems; reactions are grouped by the subsystem or pathway that their identifiers have in BiGG, VMH, KEGG or MetaCyc, so a group may be only a fragment of its pathway.

- O2 + Homogentisate => H+ + 4-Maleylacetoacetate in the cytosol. Homogentisate:oxygen 1,2-oxidoreductase (decyclizing) (EC 1.13.11.5), encoded by 1491.
- 4-Maleylacetoacetate <=> Fumarylacetoacetate in the cytosol. 4-Maleylacetoacetate cis-trans-isomerase (EC 5.2.1.2), no gene assigned.
- H+ + Fumarate + Acetoacetate <=> H2O + Fumarylacetoacetate in the cytosol. 4-fumarylacetoacetate fumarylhydrolase (EC 3.7.1.2), encoded by 1117.
- H+ + p-hydroxyphenylpyruvate => CO2 + 4-Hydroxyphenylacetaldehyde in the cytosol. 4-hydroxyphenylpyruvate carboxy-lyase (EC 4.1.1.80), no gene assigned.

Subsystem: Tyrosine metabolism